Arginine biosynthesis in Saccharomyces cerevisiae S288C
Subsystem of Model Exported from COBRA Toolbox (hongzhonglu/yeast_GEM_multi_omics_analysis), a genome-scale metabolic model of Saccharomyces cerevisiae S288C. It holds 7 reactions and 6 genes.

- carbamoyl phosphate + ornithine → H+ + L-citrulline + phosphate in the cytoplasm. ornithine carbamoyltransferase, encoded by ARG3 [YJL088W].
- ATP + L-aspartate + L-citrulline ⇌ (N(omega)-L-arginino)succinic acid + AMP + diphosphate + H+ in the cytoplasm. argininosuccinate synthase, encoded by ARG1 [YOL058W]. MetaNetX ID curated (PR #220)
- (N(omega)-L-arginino)succinic acid ⇌ fumarate + L-arginine in the cytoplasm. argininosuccinate lyase, encoded by ARG4 [YHR018C]. MetaNetX ID curated (PR #220)
- ATP + N-acetyl-L-glutamate → ADP + N-acetyl-L-gamma-glutamyl phosphate in the cytoplasm. acetylglutamate kinase, encoded by ARG56 [YER069W].
- H+ + N-acetyl-L-gamma-glutamyl phosphate + NADPH → 2-acetamido-5-oxopentanoate + NADP(+) + phosphate in the cytoplasm. N-acetyl-g-glutamyl-phosphate reductase, encoded by ARG56 [YER069W].
- 2-acetamido-5-oxopentanoate + L-glutamate → 2-oxoglutarate + N(2)-acetyl-L-ornithine in the cytoplasm. acteylornithine transaminase, encoded by ARG8 [YOL140W].
- L-glutamate + N(2)-acetyl-L-ornithine → N-acetyl-L-glutamate + ornithine in the cytoplasm. ornithine transacetylase, encoded by ARG7 [YMR062C].